One subsystem of GCA_051201525.1 (dienerlab/2026_strain_course), a genome-scale metabolic model of an organism or community that the file does not name: 4 reactions and 1 gene.

1. 1,2-Ethanediol:NAD+ oxidoreductase, EC 1.1.1.77
   NAD + 1,2-Ethanediol <=> H+ + NADH + Glycolaldehyde  (cytosol)
   Genes: CP170812_1_2048

2. Propane-1,2-diol:NAD+ oxidoreductase, EC 1.1.1.77
   NAD + 1,2-Propanediol <=> H+ + NADH + L-Lactaldehyde  (cytosol)
   Genes: CP170812_1_2048

3. (S)-Propane-1,2-diol:NAD+ oxidoreductase, EC 1.1.1.77
   NAD + (2S)-propane-1,2-diol <=> H+ + NADH + L-Lactaldehyde  (cytosol)
   Genes: CP170812_1_2048

4. (R)-Propane-1,2-diol:NAD+ oxidoreductase, EC 1.1.1.77
   NAD + (R)-1,2-Propanediol <=> H+ + NADH + D-Lactaldehyde  (cytosol)
   Genes: CP170812_1_2048

Subsystem: L-lactaldehyde degradation (anaerobic)